Butanoate metabolism in Saccharomyces cerevisiae S288C
Subsystem of The Consensus Genome-Scale Metabolic Model of Yeast (hongzhonglu/digital_cell_course), a genome-scale metabolic model of Saccharomyces cerevisiae S288C. It holds 5 reactions and 5 genes.

1. acetaldehyde condensation (r_0095), EC 4.1.1.-, 4.1.1.1, 4.1.1.43, 4.1.1.74
   2 acetaldehyde → (R)-acetoin  (cytoplasm)
   Genes: PDC6 or PDC1 or PDC5
   Evidence: PMID 12902239

2. (R)-Acetoin:NAD+ oxidoreductase (r_4153), EC 1.1.1.303
   H+ + NADH + diacetyl → (R)-acetoin + NAD  (cytoplasm)
   Genes: BDH2
   Note: added after new annotation (PR #142) | rxnDirection curated (PR #227)

3. Probable diacetyl reductase [(R)-acetoin forming] 2 (EC 1.1.1.303) (r_4154)
   NAD [nucleus] + (R)-acetoin [nucleus] ⇌ H+ [cytoplasm] + diacetyl [nucleus] + NADH [nucleus]
   Genes: BDH2
   Note: added after new annotation (PR #142)

4. Acetoacetate:CoA ligase (AMP-forming) (r_4396), EC 6.2.1.16
   ATP + CoA + acetoacetate → acetoacetyl-CoA + AMP + diphosphate  (cytoplasm)
   Note: added after the Biolog update (PR #149); rhea:16117;acetoacetate_C Source

5. meso-2,3-butanediol dehydrogenase (r_4763), EC 1.1.1.-
   NAD + meso-2,3-butanediol ⇌ H+ + NADH + acetoin  (cytoplasm)
   Genes: BDH2 or BDH1
   Note: New rxns from databases curation (PR #304)